One subsystem of Staphylococcus aureus subsp. aureus N315 SEED model (ModelSEED/ProjectNotebooks), a genome-scale metabolic model of Staphylococcus aureus subsp. aureus N315: 8 reactions and 9 genes.

- NAD + L-Histidinol <=> NADH + H+ + L-Histidinal in the cytosol. L-Histidinol:NAD+ oxidoreductase (EC 1.1.1.23), encoded by peg.2558.
- H2O + NAD + L-Histidinal <=> NADH + 2 H+ + L-Histidine in the cytosol. L-Histidinal:NAD+ oxidoreductase (EC 1.1.1.23), encoded by peg.2558.
- 2-Oxoglutarate + L-histidinol-phosphate <=> L-Glutamate + imidazole acetol-phosphate in the cytosol. 5-Amino-2-oxopentanoate:2-oxoglutarate aminotransferase (EC 2.6.1.9), encoded by peg.2557 and peg.695.
- ATP + PRPP => PPi + Phosphoribosyl-ATP in the cytosol. 1-(5-Phospho-D-ribosyl)-ATP:pyrophosphate phosphoribosyl-transferase (EC 2.4.2.17), encoded by peg.2559 and peg.2560.
- H2O + Phosphoribosyl-ATP => PPi + Phosphoribosyl-AMP in the cytosol. Phosphoribosyl-ATP pyrophosphohydrolase (EC 3.6.1.31), encoded by peg.2552.
- H2O + Phosphoribosyl-AMP <=> phosphoribosylformiminoaicar-phosphate in the cytosol. 1-(5-phospho-D-ribosyl)-AMP 1,6-hydrolase (EC 3.5.4.19), encoded by peg.2552.
- L-Glutamine + phosphoribulosylformimino-AICAR-phosphate => L-Glutamate + H+ + D-erythro-imidazol-glycerol-phosphate + AICAR in the cytosol. Imidazole-glycerol-3-phosphate synthase (EC 2.4.2.-), encoded by peg.2553 and peg.2555.
- D-erythro-imidazol-glycerol-phosphate => H2O + imidazole acetol-phosphate in the cytosol. D-erythro-1-(Imidazol-4-yl)glycerol 3-phosphate hydro-lyase (EC 4.2.1.19), encoded by peg.2556.

Genes: peg.2558, peg.2552, peg.2556, peg.2557, peg.695, peg.2559, peg.2560, peg.2553, peg.2555

Subsystem: Histidine Biosynthesis